AGORA2 Escherichia coli KTE20: Fatty acid biosynthesis
Organism: Escherichia coli KTE20
3 reactions and 2 genes.

1. 3-Hydroxy-OPC4-CoA :NAD+ Oxidoreductase
   3-Hydroxy-OPC4-CoA + NAD+ <=> 3-Oxo-OPC4-CoA + H+ + NADH  (cytosol)
   Genes: WE7_RS19300 or WE7_RS10925

2. 3-Hydroxy-OPC6-CoA:NAD+ Oxidoreductase
   3-Hydroxy-OPC6-CoA + NAD+ <=> 3-Oxo-OPC6-CoA + H+ + NADH  (cytosol)
   Genes: WE7_RS19300 or WE7_RS10925

3. 3-Hydroxy-OPC8-CoA:NAD+ Oxidoreductase
   3-Hydroxy-OPC8-CoA + NAD+ <=> 3-Oxo-OPC8-CoA + H+ + NADH  (cytosol)
   Genes: WE7_RS10925 or WE7_RS19300